filtered-Reactions.tbl (DriesClose/Validation-PaRMMoSaHN): fatty acid beta-oxidation I
Organism: an organism or community that the file does not name
19 reactions and 2 genes.

1. Succinyl-CoA:acetyl-CoA C-acyltransferase, EC 2.3.1.9, 2.3.1.16
   CoA + 3-Oxoadipyl-CoA → Acetyl-CoA + Succinyl-CoA  (cytosol)
   Genes: BCPNCO_14705 or BCPNCO_19510

2. acetyl-CoA:propanoyl-CoA 2-C-acetyltransferase, EC 2.3.1.9, 2.3.1.16
   Acetyl-CoA + Propionyl-CoA ⇌ CoA + 2-Methylacetoacetyl-CoA  (cytosol)
   Genes: BCPNCO_14705 or BCPNCO_19510

3. butanoyl-CoA:acetyl-CoA C-butanoyltransferase, EC 2.3.1.9, 2.3.1.16
   Acetyl-CoA + Butyryl-CoA ⇌ CoA + 3-Oxohexanoyl-CoA  (cytosol)
   Genes: BCPNCO_14705 or BCPNCO_19510

4. Octanoyl-CoA:acetyl-CoA C-acyltransferase, EC 2.3.1.9, 2.3.1.16
   Acetyl-CoA + Octanoyl-CoA ⇌ CoA + 3-Oxodecanoyl-CoA  (cytosol)
   Genes: BCPNCO_14705 or BCPNCO_19510

5. myristoyl-CoA:acetylCoA C-myristoyltransferase, EC 2.3.1.9, 2.3.1.16
   Acetyl-CoA + Myristoyl-CoA ⇌ CoA + 3-Oxopalmitoyl-CoA  (cytosol)
   Genes: BCPNCO_14705 or BCPNCO_19510

6. Decanoyl-CoA:acetyl-CoA C-acyltransferase, EC 2.3.1.9, 2.3.1.16
   Acetyl-CoA + Decanoyl-CoA ⇌ CoA + 3-Oxododecanoyl-CoA  (cytosol)
   Genes: BCPNCO_14705 or BCPNCO_19510

7. Hexanoyl-CoA:acetyl-CoA C-acyltransferase, EC 2.3.1.9, 2.3.1.16
   Acetyl-CoA + Hexanoyl-CoA ⇌ CoA + 3-Oxooctanoyl-CoA  (cytosol)
   Genes: BCPNCO_14705 or BCPNCO_19510

8. rxn03796, EC 2.3.1.9, 2.3.1.16
   CoA + Benzoyl acetyl-CoA ⇌ H+ + Acetyl-CoA + Benzoyl-CoA  (cytosol)
   Genes: BCPNCO_14705 or BCPNCO_19510

9. Acyl-CoA:acetyl-CoA C-acyltransferase, EC 2.3.1.9, 2.3.1.16
   Acetyl-CoA + Acyl-CoA ⇌ CoA + 3-Oxoacyl-CoA  (cytosol)
   Genes: BCPNCO_14705 or BCPNCO_19510

10. Lauroyl-CoA:acetyl-CoA C-acyltransferase, EC 2.3.1.9, 2.3.1.16
   Acetyl-CoA + Lauroyl-CoA ⇌ CoA + 3-Oxotetradecanoyl-CoA  (cytosol)
   Genes: BCPNCO_14705 or BCPNCO_19510

11. rxn07681, EC 2.3.1.9, 2.3.1.16
   Acetyl-CoA + OPC6-CoA ⇌ CoA + 3-Oxo-OPC8-CoA  (cytosol)
   Genes: BCPNCO_14705 or BCPNCO_19510

12. rxn07685, EC 2.3.1.9, 2.3.1.16
   Acetyl-CoA + OPC4-CoA ⇌ CoA + 3-Oxo-OPC6-CoA  (cytosol)
   Genes: BCPNCO_14705 or BCPNCO_19510

13. rxn07689, EC 2.3.1.9, 2.3.1.16
   Acetyl-CoA + (+)-7-Isojasmonic acid CoA ⇌ CoA + 3-Oxo-OPC4-CoA  (cytosol)
   Genes: BCPNCO_14705 or BCPNCO_19510

14. rxn07727, EC 2.3.1.9, 2.3.1.16
   Acetyl-CoA + (4Z,7Z,10Z,13Z,16Z,19Z)-Docosahexaenoyl-CoA ⇌ CoA + (6Z,9Z,12Z,15Z,18Z,21Z)-3-Oxotetracosahexa-6,9,12,15,18,21-enoyl-CoA  (cytosol)
   Genes: BCPNCO_14705 or BCPNCO_19510

15. rxn07743, EC 2.3.1.9, 2.3.1.16
   Acetyl-CoA + (4Z,7Z,10Z,13Z,16Z)-Docosapentaenoyl-CoA ⇌ CoA + (6Z,9Z,12Z,15Z,18Z)-3-Oxotetracosapenta-6,9,12,15,18-enoyl-CoA  (cytosol)
   Genes: BCPNCO_14705 or BCPNCO_19510

16. 7-methyl-3-oxo-6-octenoyl-CoA:acetyl-CoA C-acyltransferase, EC 2.3.1.9, 2.3.1.16
   CoA + 7-Methyl-3-oxo-6-octenoyl-CoA ⇌ Acetyl-CoA + 5-Methylhex-4-enoyl-CoA  (cytosol)
   Genes: BCPNCO_14705 or BCPNCO_19510

17. 3-methylcrotonyl-CoA:acetyl-CoA C-acyltransferase, EC 2.3.1.9, 2.3.1.16
   CoA + 5-Methyl-3-oxo-4-hexenoyl-CoA ⇌ H+ + Acetyl-CoA + Dimethylacryloyl-CoA  (cytosol)
   Genes: BCPNCO_14705 or BCPNCO_19510

18. acetyl-CoA C-acyltransferase, putative / 3-ketoacyl-CoA thiolase, putative, EC 2.3.1.9, 2.3.1.16
   CoA + 3alpha,7alpha-Dihydroxy-5beta-24-oxocholestanoyl-CoA → Propionyl-CoA + Chenodeoxyglycocholoyl-CoA  (cytosol)
   Genes: BCPNCO_14705 or BCPNCO_19510

19. 3-ketoacyl-CoA thiolase, EC 2.3.1.9, 2.3.1.16
   CoA + 3-Oxostearoyl-CoA → H+ + Acetyl-CoA + Palmitoyl-CoA  (cytosol)
   Genes: BCPNCO_14705 or BCPNCO_19510

Genes: BCPNCO_14705, BCPNCO_19510